Lysine biosynthesis in Mycobacterium vanbaalenii (strain DSM 7251 / PYR-1)
Subsystem of Path2Models BMID000000141442, a genome-scale metabolic model of Mycobacterium vanbaalenii (strain DSM 7251 / PYR-1). It holds 16 reactions and 32 genes.
The model assigns no subsystems; reactions are grouped by the KEGG pathway of their KEGG reaction, so a group may be only a fragment of its pathway. Arrows are two-way because the pipeline did not curate directions.

- ATP + L-aspartate(1-) ⇌ 4-phosphonato-L-aspartic acid(2-) + ADP in the intracellular. ATP:L-aspartate 4-phosphotransferase (EC 2.7.2.4), encoded by Mvan_5504 or MetaCyc_GIWR_5555_MONOMER.
- H(+) + 4-phosphonato-L-aspartic acid(2-) + NADPH ⇌ L-aspartate 4-semialdehyde + NADP(+) + phosphate in the intracellular. L-Aspartate-4-semialdehyde:NADP+ oxidoreductase (phosphorylating) (EC 1.2.1.11), encoded by Mvan_5503 or MetaCyc_GIWR_5554_MONOMER.
- H(+) + NADH(2-) + L-aspartate 4-semialdehyde ⇌ L-homoserine zwitterion + NAD(+) in the intracellular. L-Homoserine:NAD+ oxidoreductase (EC 1.1.1.3), encoded by Mvan_4348.
- H(+) + L-aspartate 4-semialdehyde + NADPH ⇌ L-homoserine zwitterion + NADP(+) in the intracellular. L-homoserine:NADP+ oxidoreductase (EC 1.1.1.3), encoded by Mvan_4348 or MetaCyc_GIWR_4387_MONOMER.
- H(+) + NADPH + (S)-2,3-dihydrodipicolinate ⇌ (S)-2,3,4,5-tetrahydrodipicolinate(2-) + NADP(+) in the intracellular. 2,3,4,5-Tetrahydrodipicolinate:NADP+ oxidoreductase (EC 1.3.1.26), encoded by Mvan_2374 or Mvan_3771 or Mvan_4922.
- H(+) + NADH(2-) + (S)-2,3-dihydrodipicolinate ⇌ (S)-2,3,4,5-tetrahydrodipicolinate(2-) + NAD(+) in the intracellular. 2,3,4,5-Tetrahydrodipicolinate:NAD+ oxidoreductase (EC 1.3.1.26), encoded by Mvan_2374 or Mvan_3771 or Mvan_4922.
- H2O + (S)-2,3,4,5-tetrahydrodipicolinate(2-) + succinyl-CoA(5-) ⇌ CoA + L-2-succinylamino-6-oxoheptanedioate(3-) in the intracellular. Succinyl-CoA:2,3,4,5-tetrahydropyridine-2,6-dicarboxylate N-succinyltransferase (EC 2.3.1.117), encoded by Mvan_4519.
- L-2-succinylamino-6-oxoheptanedioate(3-) + L-glutamate ⇌ N-(3-carboxylatopropionyl)-LL-2,6-diaminopimelate(2-) + 2-oxoglutarate in the intracellular. N-Succinyl-L-2,6-diaminoheptanedioate:2-oxoglutarate amino-transferase (EC 2.6.1.17), encoded by Mvan_5070 or MetaCyc_GIWR_4568_MONOMER.
- succinate(2-) + (2S,6S)-2,6-diaminopimelic acid dizwitterion ⇌ N-(3-carboxylatopropionyl)-LL-2,6-diaminopimelate(2-) + H2O in the intracellular. N-Succinyl-LL-2,6-diaminoheptanedioate amidohydrolase (EC 3.5.1.18), encoded by Mvan_4515 or MetaCyc_GIWR_4555_MONOMER.
- H(+) + H2O + (S)-2,3,4,5-tetrahydrodipicolinate(2-) ⇌ (S)-2-amino-6-oxopimelate in the intracellular. R04336 (EC 3.5.99.-), no gene assigned.
- pyruvate + L-aspartate 4-semialdehyde ⇌ H(+) + H2O + (4S)-4-hydroxy-2,3,4,5-tetrahydro-(2S)-dipicolinate in the intracellular. L-aspartate-4-semialdehyde hydro-lyase [adding pyruvate and cyclizing; (2S,4S)-4-hydroxy-2,3,4,5-tetrahydrodipicolinate-forming] (EC 4.3.3.-, 4.3.3.7), encoded by Mvan_0452 or Mvan_0558 or Mvan_2387 or MetaCyc_GIWR_455_MONOMER or MetaCyc_GIWR_473_MONOMER or MetaCyc_GIWR_476_MONOMER or MetaCyc_GIWR_562_MONOMER or MetaCyc_GIWR_2401_MONOMER.
- H(+) + UDP-N-acetylmuramoyl-L-alanyl-D-glutamyl-6-carboxy-L-lysyl-D-alanyl-D-alanine + ADP + phosphate ⇌ UDP-N-acetylmuramoyl-L-alanyl-D-gamma-glutamyl-meso-2,6-diaminoheptanedioate(4-) + ATP + D-alanyl-D-alanine in the intracellular. UDP-N-acetylmuramoyl-L-alanyl-D-glutamyl-meso-2,6-diaminoheptanedioate:D-alanyl-D-alanine ligase(ADP-forming) (EC 6.3.2.10, 6.3.2.15), encoded by Mvan_3527 or MetaCyc_GIWR_3553_MONOMER.
- H(+) + UDP-N-acetylmuramoyl-L-alanyl-D-gamma-glutamyl-meso-2,6-diaminoheptanedioate(4-) + ADP + phosphate ⇌ ATP + meso-2,6-diaminopimelic acid dizwitterion + UDP-N-acetylmuramoyl-L-alanyl-D-glutamate(4-) in the intracellular. UDP-N-acetylmuramoyl-L-alanyl-D-glutamate:(L)-meso-2,6-diaminoheptanedioate gamma-ligase (ADP-forming) (EC 6.3.2.13), encoded by Mvan_3528 or MetaCyc_GIWR_3554_MONOMER.
- (2S,6S)-2,6-diaminopimelic acid dizwitterion ⇌ meso-2,6-diaminopimelic acid dizwitterion in the intracellular. LL-2,6-Diaminoheptanedioate 2-epimerase (EC 5.1.1.7), encoded by Mvan_2435 or MetaCyc_GIWR_2449_MONOMER.
- H(+) + meso-2,6-diaminopimelic acid dizwitterion ⇌ CO(2) + L-lysinium(1+) in the intracellular. meso-2,6-diaminoheptanedioate carboxy-lyase (L-lysine-forming) (EC 4.1.1.20), encoded by Mvan_4349 or MetaCyc_GIWR_2500_MONOMER or MetaCyc_GIWR_4388_MONOMER.
- H2O + but-1-ene-1,2,4-tricarboxylate ⇌ (2R)-homocitrate in the intracellular. 2-Hydroxybutane-1,2,4-tricarboxylate hydro-lyase (EC 4.2.1.114, 4.2.1.36, 4.2.1.79), encoded by Mvan_2745.

Genes: Mvan_5504, MetaCyc_GIWR_5555_MONOMER, Mvan_5503, MetaCyc_GIWR_5554_MONOMER, Mvan_4348, MetaCyc_GIWR_4387_MONOMER, Mvan_3527, MetaCyc_GIWR_3553_MONOMER, Mvan_0452, Mvan_0558, Mvan_2387, MetaCyc_GIWR_455_MONOMER, MetaCyc_GIWR_473_MONOMER, MetaCyc_GIWR_476_MONOMER, MetaCyc_GIWR_562_MONOMER, MetaCyc_GIWR_2401_MONOMER, Mvan_2374, Mvan_3771, Mvan_4922, Mvan_4519, Mvan_5070, MetaCyc_GIWR_4568_MONOMER, Mvan_4515, MetaCyc_GIWR_4555_MONOMER, Mvan_2435, MetaCyc_GIWR_2449_MONOMER, Mvan_4349, MetaCyc_GIWR_2500_MONOMER, MetaCyc_GIWR_4388_MONOMER, Mvan_3528, MetaCyc_GIWR_3554_MONOMER, Mvan_2745